Cysteine and methionine metabolism in Roseburia intestinalis M50/1
Subsystem of Path2Models BMID000000142617, a genome-scale metabolic model of Roseburia intestinalis M50/1. It holds 29 reactions and 22 genes.
The model assigns no subsystems; reactions are grouped by the KEGG pathway of their KEGG reaction, so a group may be only a fragment of its pathway. Arrows are two-way because the pipeline did not curate directions.

1. ATP:L-aspartate 4-phosphotransferase, EC 2.7.2.4
   ATP + L-aspartate(1-) <-> 4-phosphonato-L-aspartic acid(2-) + ADP  (intracellular)
   Genes: ROI_04100
   KEGG R00480

2. L-Aspartate-4-semialdehyde:NADP+ oxidoreductase (phosphorylating), EC 1.2.1.11
   H(+) + 4-phosphonato-L-aspartic acid(2-) + NADPH <-> L-aspartate 4-semialdehyde + NADP(+) + phosphate  (intracellular)
   Genes: ROI_24570
   KEGG R02291

3. L-Homoserine:NAD+ oxidoreductase, EC 1.1.1.3
   H(+) + NADH(2-) + L-aspartate 4-semialdehyde <-> L-homoserine zwitterion + NAD(+)  (intracellular)
   Genes: ROI_30560
   KEGG R01773

4. L-homoserine:NADP+ oxidoreductase, EC 1.1.1.3
   H(+) + L-aspartate 4-semialdehyde + NADPH <-> L-homoserine zwitterion + NADP(+)  (intracellular)
   Genes: ROI_30560
   KEGG R01775

5. Succinyl-CoA:L-homoserine O-succinyltransferase, EC 2.3.1.46
   CoA + O-succinyl-L-homoserinate(1-) <-> L-homoserine zwitterion + succinyl-CoA(5-)  (intracellular)
   Genes: ROI_25170
   KEGG R01777

6. 3-Mercaptolactate:NAD+ oxidoreductase, EC 1.1.1.27
   H(+) + NADH(2-) + 3-mercaptopyruvate <-> NAD(+) + 3-Mercaptolactate  (intracellular)
   Genes: ROI_01790 or ROI_25220
   KEGG R03104

7. 5-Methylthio-5-deoxy-D-ribose-1-phosphate ketol-isomerase, EC 5.3.1.23
   S-methyl-5-thio-alpha-D-ribose 1-phosphate(2-) <-> S-methyl-5-thio-D-ribulose 1-phosphate(2-)  (intracellular)
   Genes: ROI_17140
   KEGG R04420

8. Methylthioadenosine methylthioribohydrolase, EC 3.2.2.16, 3.2.2.9
   adenine + 5-S-methyl-5-thio-alpha-D-ribofuranose <-> 5'-S-methyl-5'-thioadenosine + H2O  (intracellular)
   Genes: ROI_10770
   KEGG R01401

9. S-adenosylmethioninamine:putrescine 3-aminopropyltransferase, EC 2.5.1.16
   H(+) + spermidine(3+) + 5'-S-methyl-5'-thioadenosine <-> putrescine + S-adenosylmethioninaminium  (intracellular)
   Genes: ROI_13430
   KEGG R01920

10. S-adenosylmethioninamine:spermidine 3-aminopropyltransferase, EC 2.5.1.16, 2.5.1.22
   H(+) + 5'-S-methyl-5'-thioadenosine + spermine(4+) <-> spermidine(3+) + S-adenosylmethioninaminium  (intracellular)
   Genes: ROI_13430
   KEGG R02869

11. L-cystathionine L-homocysteine-lyase (deaminating; pyruvate-forming), EC 4.4.1.8
   H2O + L-cystathionine dizwitterion <-> homocysteine zwitterion + NH4(+) + pyruvate  (intracellular)
   Genes: ROI_24840
   KEGG R01286

12. 5-Methyltetrahydrofolate:L-homocysteine S-methyltransferase, EC 2.1.1.13, 2.1.1.14
   L-methionine zwitterion + (6S)-5,6,7,8-tetrahydrofolate <-> homocysteine zwitterion + 5-methyltetrahydrofolate(2-)  (intracellular)
   Genes: ROI_10180
   KEGG R00946

13. S-(5-deoxy-D-ribos-5-yl)-L-homocysteine homocysteine-lyase [(4S)-4,5-dihydroxypentan-2,3-dione-forming], EC 4.4.1.21
   homocysteine zwitterion + (S)-4,5-dihydroxypentane-2,3-dione <-> S-(5-deoxy-D-ribos-5-yl)-L-homocysteine zwitterion  (intracellular)
   Genes: ROI_10760
   KEGG R01291

14. S-Adenosyl-L-homocysteine homocysteinylribohydrolase, EC 3.2.2.9
   adenine + S-(5-deoxy-D-ribos-5-yl)-L-homocysteine zwitterion <-> S-adenosyl-L-homocysteine + H2O  (intracellular)
   Genes: ROI_10770
   KEGG R00194

15. S-Adenosyl-L-methionine:DNA (cytosine-5-)-methyltransferase, EC 2.1.1.37
   H(+) + a DNA 5-methylcytosine + S-adenosyl-L-homocysteine <-> DNA-Cytosines + S-adenosyl-L-methionine  (intracellular)
   Genes: ROI_02060 or ROI_11980 or ROI_31930
   KEGG R04858

16. ATP:L-methionine S-adenosyltransferase, EC 2.5.1.6
   H2O + ATP + L-methionine zwitterion <-> diphosphate(3-) + S-adenosyl-L-methionine + phosphate  (intracellular)
   Genes: ROI_15700
   KEGG R00177

17. S-Adenosyl-L-methionine:L-homocysteine S-methyltransferase, EC 2.1.1.-, 2.1.1.10
   H(+) + S-adenosyl-L-homocysteine + L-methionine zwitterion <-> homocysteine zwitterion + S-adenosyl-L-methionine  (intracellular)
   Genes: ROI_10180
   KEGG R00650

18. O-acetyl-L-homoserine:hydrogen sulfide S-(3-amino-3-carboxypropyl)transferase, EC 2.5.1.49, 4.2.99.10, 4.2.99.8
   O-acetyl-L-homoserine zwitterion + hydrogen sulfide <-> homocysteine zwitterion + acetate  (intracellular)
   Genes: ROI_02280 or ROI_15170
   KEGG R01287

19. O3-acetyl-L-serine:hydrogen-sulfide 2-amino-2-carboxyethyltransferase, EC 2.5.1.47, 2.5.1.49, 2.5.1.65, 4.2.99.8
   acetate + L-cysteine zwitterion <-> O-acetyl-L-serine zwitterion + hydrogen sulfide  (intracellular)
   Genes: ROI_02290
   KEGG R00897

20. L-Cysteine hydrogen-sulfide-lyase (deaminating; pyruvate-forming), EC 4.1.99.1, 4.4.1.1, 4.4.1.8
   H2O + L-cysteine zwitterion <-> H(+) + NH4(+) + pyruvate + hydrogen sulfide  (intracellular)
   Genes: ROI_24840
   KEGG R00782

21. L-Cystine L-Cysteine-lyase (deaminating), EC 4.4.1.1, 4.4.1.8
   H2O + L-cystine zwitterion <-> NH4(+) + pyruvate + 3-disulfanyl-L-alanine zwitterion  (intracellular)
   Genes: ROI_24840
   KEGG R02408

22. O-acetyl-L-homoserine acetate-lyase (L-homocysteine forming), EC 2.5.1.49
   H(+) + thioredoxin + trioxidosulfanidosulfate(1-) + O-acetyl-L-homoserine zwitterion <-> homocysteine zwitterion + thioredoxin disulfide + acetate + HSO(3)(-)  (intracellular)
   Genes: ROI_02280 or ROI_15170
   KEGG R02026

23. Trimethylaminoacetate:L-homosysteine S-methyltransferase, EC 2.1.1.5
   homocysteine zwitterion + betaine <-> N,N-dimethylglycine zwitterion + L-methionine zwitterion  (intracellular)
   Genes: ROI_10180
   KEGG R02821

24. 5-Methyltetrahydropteroyltri-L-glutamate:L-homocysteine S-methyltransferase, EC 2.1.1.14
   homocysteine zwitterion + 5-methyltetrahydropteroyltri-L-glutamate(4-) <-> tetrahydropteroyltri-L-glutamate(4-) + L-methionine zwitterion  (intracellular)
   Genes: ROI_10180
   KEGG R04405

25. L-Serine hydro-lyase, EC 4.3.1.17
   2-aminoacrylic acid + H2O <-> L-serine  (intracellular)
   Genes: ROI_02610 or ROI_02620
   KEGG R00590

26. L-cysteate:2-oxoglutarate aminotransferase, EC 2.6.1.1
   2-oxoglutarate + L-cysteate(1-) <-> 3-sulfonatopyruvate(2-) + L-glutamate  (intracellular)
   Genes: ROI_38040
   KEGG R02433

27. 3-sulfino-L-alanine:2-oxoglutarate aminotransferase, EC 2.6.1.-, 2.6.1.1
   2-oxoglutarate + 3-sulfino-L-alanine <-> 3-sulfinyl-pyruvate + L-glutamate  (intracellular)
   Genes: ROI_38040
   KEGG R02619

28. L-Cysteine:2-oxoglutarate aminotransferase, EC 2.6.1.1, 2.6.1.3
   2-oxoglutarate + L-cysteine zwitterion <-> 3-mercaptopyruvate + L-glutamate  (intracellular)
   Genes: ROI_38040
   KEGG R00895

29. L-cysteine:2-oxoglutarate aminotransferase, EC 2.6.1.1
   2-oxoglutarate + L-cysteine zwitterion <-> 3-mercaptopyruvate + glutamate(1-)  (intracellular)
   Genes: ROI_38040
   KEGG R00896